One subsystem of gapfilled (petemeng/metagenomics-best-practices), a genome-scale metabolic model of an organism or community that the file does not name: 19 reactions.
The model file names no subsystems; reactions are grouped by the subsystem or pathway that their identifiers have in BiGG, VMH, KEGG or MetaCyc, so a group may be only a fragment of its pathway.

reaction | equation | compartment | EC | gene rule | PMID
Co transport via diffusion (extracellular to periplasm) | Carbon monoxide [extracellular space] <=> Carbon monoxide [periplasm] | several | - | none (spontaneous) | -
Boundary reactions, extracellular space, both ways: 3-Methylbutanoic acid; 5-Oxoproline; L alaninylhistidine; L alaninylleucine; L alaninylthreonine; L alaninyltryptophan; L glycinylglutamine; L glycinylglutamate; Glycylglycine; L Glycinylmethionine; Glycylphenylalanine; L glycinylserine; L histidinylglycine; L histidinylhistidine; Leucylleucine.
Boundary reactions, extracellular space, leaves the system: Octadecanoate (n-C18:0); Octadecenoate (n-C18:1); Tetradecanoate (n-C14:0).

Subsystem: Transport, Outer Membrane